Cardiolipin Biosynthesis CL(20:1(11Z)/20:1(13Z)/22:0/22:1(13Z)) (SMP0082212, PW083228)

Organism: Arabidopsis thaliana
Category: Metabolite Pathway / Metabolic

Description:
Cardiolipin (CL) is an important component of the inner mitochondrial membrane, and it is essential for the optimal function of numerous enzymes that are involved in mitochondrial energy metabolism (Wikipedia). Cardiolipin biosynthesis occurs mainly in the mitochondria. All membrane-localized enzymes are coloured dark green in the image. First, dihydroxyacetone phosphate (or glycerone phosphate) from glycolysis is used by the chloroplastic enzyme glycerol-3-phosphate dehydrogenase [NAD(+)] to synthesize sn-glycerol 3-phosphate. Second, the mitochondrial enzyme glycerol-3-phosphate acyltransferase esterifies an acyl-group to the sn-1 position of sn-glycerol 3-phosphate to form 1-acyl-sn-glycerol 3-phosphate (lysophosphatidic acid or LPA). Third, the enzyme 1-acyl-sn-glycerol-3-phosphate acyltransferase converts LPA into phosphatidic acid (PA or 1,2-diacyl-sn-glycerol 3-phosphate) by esterifying an acyl-group to the sn-2 position of the glycerol backbone. PA is then transferred to the inner mitochondrial membrane to continue cardiolipin synthesis. Fourth, magnesium-dependent phosphatidate cytidylyltransferase catalyzes the conversion of PA into CDP-diacylglycerol. Fifth, CDP-diacylglycerol--glycerol-3-phosphate 3-phosphatidyltransferase synthesizes phosphatidylglycerophosphate (PGP). Sixth, phosphatidylglycerophosphatase and protein-tyrosine phosphatase dephosphorylates PGP to form phosphatidylglycerol (PG). Last, cardiolipin synthase catalyzes the synthesis of cardiolipin by transferring a phosphatidyl group from a second CDP-diacylglycerol to PG. It requires a divalent metal cation cofactor.

Proteins:
Cardiolipin synthase (CMP-forming), mitochondrial (CLS, Q93YW7); Phosphatidate cytidylyltransferase 1 (CDS1, O04928); 1-acyl-sn-glycerol-3-phosphate acyltransferase 3 (LPAT3, Q9SYC8); Putative dual specificity protein phosphatase DSP8 (AT2G35680, Q9ZQP1); glycerol-3-phosphate acyltransferase 1 (GPAT1, Q9SHJ5); CDP-diacylglycerol--glycerol-3-phosphate 3-phosphatidyltransferase 1, chloroplastic (PGP1, O80952); Glycerol-3-phosphate dehydrogenase [NAD(+)] 1, chloroplastic (DHAPRD, Q9SCX9)

Metabolites:
CDP-DG(20:1(11Z)/20:1(13Z)); CDP-DG(22:0/22:1(13Z)); CL(20:1(11Z)/20:1(13Z)/22:0/22:1(13Z)); Coenzyme A; Cytidine monophosphate; Cytidine triphosphate; Dihydroxyacetone phosphate; Glycerol 3-phosphate; Gondoyl-CoA; Hydrogen Ion; LPA(20:1(11Z)/0:0); NAD; NADH; PA(20:1(11Z)/20:1(13Z)); PG(20:1(11Z)/20:1(13Z)); PGP(20:1(11Z)/20:1(13Z)); Paullinoyl-CoA; Phosphate; Pyrophosphate; Water

Steps:
1. NADH + Dihydroxyacetone phosphate + Hydrogen Ion => NAD + Glycerol 3-phosphate; enzyme: Glycerol-3-phosphate dehydrogenase [NAD(+)], chloroplastic (DHAPRD)
2. Gondoyl-CoA + Glycerol 3-phosphate => Coenzyme A + LPA(20:1(11Z)/0:0); enzyme: glycerol-3-phosphate acyltransferase 1 (GPAT1)
3. Paullinoyl-CoA + LPA(20:1(11Z)/0:0) => Coenzyme A + PA(20:1(11Z)/20:1(13Z)); enzyme: 1-acyl-sn-glycerol-3-phosphate acyltransferase 3 (LPAT3)
4. Transport: PA(20:1(11Z)/20:1(13Z)) [Mitochondrial Outer Membrane] => PA(20:1(11Z)/20:1(13Z)) [Mitochondrial Inner Membrane]
5. Cytidine triphosphate + PA(20:1(11Z)/20:1(13Z)) => CDP-DG(20:1(11Z)/20:1(13Z)) + Pyrophosphate; enzyme: Phosphatidate cytidylyltransferase 1 (CDS1); EC 2.7.7.41
6. CDP-DG(20:1(11Z)/20:1(13Z)) + Glycerol 3-phosphate => Cytidine monophosphate + PGP(20:1(11Z)/20:1(13Z)); enzyme: CDP-diacylglycerol--glycerol-3-phosphate 3-phosphatidyltransferase 1, chloroplastic (PGP1); EC 2.7.8.5
7. Water + PGP(20:1(11Z)/20:1(13Z)) => PG(20:1(11Z)/20:1(13Z)) + Phosphate; enzyme: Putative dual specificity protein phosphatase DSP8 (AT2G35680)
8. PG(20:1(11Z)/20:1(13Z)) + CDP-DG(22:0/22:1(13Z)) => Cytidine monophosphate + CL(20:1(11Z)/20:1(13Z)/22:0/22:1(13Z)); enzyme: Cardiolipin synthase (CMP-forming), mitochondrial (CLS)

Linked pathways:
Glycolysis via Dihydroxyacetone phosphate

References:
PMID 22409430, PMID 22303259, PMID 9628582, PMID 27862469, PMID 14593172, PMID 12897259, PMID 11130712, PMID 14993207, PMID 9085581, PMID 12068104, PMID 10617197